One subsystem of AGORA 1.03 Bifidobacterium animalis lactis CNCM I-2494, a genome-scale metabolic model of Bifidobacterium animalis lactis CNCM I-2494: 5 reactions and 9 genes.

reaction | equation | compartment | EC | gene rule | PMID
5aizc decarboxylase | 5-amino-1-(5-phospho-D-ribosyl)imidazole-4-carboxylate + H+ -> 5-amino-1-(5-phospho-D-ribosyl)imidazole + CO2 | cytosol | - | 1042403.6.peg.606 or 1042403.6.peg.605 | -
Adenosine Deaminase | Adenosine + H2O + H+ -> Inosine + Ammonium | cytosol | 3.5.4.4 | 1042403.6.peg.967 | -
adenosine hydrolase | Adenosine + H2O -> Adenine + D-ribose | cytosol | 3.2.2.1, 3.2.2.7, 3.2.2.8 | 1042403.6.peg.1448 or 1042403.6.peg.1259 or 1042403.6.peg.1506 | -
5-Nucleotidase (IMP) | H2O + IMP -> Inosine + phosphate | cytosol | 3.1.3.5, 3.1.3.99 | 1042403.6.peg.478 | -
xanthine phosphoribosyltransferase | 5-Phospho-alpha-D-ribose 1-diphosphate + Xanthine -> Diphosphate + Xanthosine 5-phosphate | cytosol | 2.4.2.22, 2.4.2.8 | 1042403.6.peg.507 or 1042403.6.peg.953 | -

Subsystem: Purine catabolism